# beta-Alanine metabolism - Rhizobium sp. 32-5/1
KEGG pathway rhio00410
Organism: Rhizobium sp. 32-5/1 (Prokaryotes > Bacteria > Alphaproteobacteria > Rhizobium)
The steps and any description are KEGG's general ones. This genome's genes are matched to them by orthology.
Only part of this genome's gene assignments is listed here.
Class: Metabolism > Metabolism of other amino acids

Reactions
- 3-Oxopropanoate <=> beta-Alanine. L-Alanine + 3-Oxopropanoate <=> Pyruvate + beta-Alanine (R00907, EC 2.6.1.18). Catalysed by beta-alanine--pyruvate transaminase: P6U16_16955.
- beta-Alanine => Pantothenate. ATP + (R)-Pantoate + beta-Alanine <=> AMP + Diphosphate + Pantothenate (R02473, EC 6.3.2.1). Catalysed by pantoate--beta-alanine ligase: panC (P6U16_19725).
